One subsystem of B_wexlerae (DriesClose/Validation-PaRMMoSaHN), a genome-scale metabolic model of an organism or community that the file does not name: 14 reactions and 1 gene.

1. ATP:1,2-diacylglycerol 3-phosphotransferase, EC 2.7.1.107
   ATP + 1,2-Diacyl-sn-glycerol <=> ADP + 1,2-diacyl-sn-glycerol 3-phosphate  (cytosol)
   Genes: KMAKEL_14890
   KEGG R02240; MetaNetX MNXR107399

2. diacylglycerol kinase (n-C12:0), EC 2.7.1.107
   ATP + 1,2-Diacyl-sn-glycerol didodecanoyl => ADP + 1,2-didodecanoyl-sn-glycerol 3-phosphate  (cytosol)
   Genes: KMAKEL_14890

3. diacylglycerol kinase (n-C14:0), EC 2.7.1.107
   ATP + 1,2-Diacyl-sn-glycerol ditetradecanoyl => ADP + 1,2-ditetradecanoyl-sn-glycerol 3-phosphate  (cytosol)
   Genes: KMAKEL_14890

4. diacylglycerol kinase (n-C14:1), EC 2.7.1.107
   ATP + 1,2-Diacyl-sn-glycerol ditetradec-7-enoyl => ADP + 1,2-ditetradec-7-enoyl-sn-glycerol 3-phosphate  (cytosol)
   Genes: KMAKEL_14890

5. diacylglycerol kinase (n-C16:0), EC 2.7.1.107
   ATP + 1,2-Diacyl-sn-glycerol dihexadecanoyl => ADP + 1,2-dihexadecanoyl-sn-glycerol 3-phosphate  (cytosol)
   Genes: KMAKEL_14890

6. diacylglycerol kinase (n-C16:1), EC 2.7.1.107
   ATP + 1,2-Diacyl-sn-glycerol dihexadec-9-enoyl => ADP + 1,2-dihexadec-9-enoyl-sn-glycerol 3-phosphate  (cytosol)
   Genes: KMAKEL_14890

7. diacylglycerol kinase (n-C18:0), EC 2.7.1.107
   ATP + 1,2-Diacyl-sn-glycerol dioctadecanoyl => ADP + 1,2-dioctadecanoyl-sn-glycerol 3-phosphate  (cytosol)
   Genes: KMAKEL_14890

8. diacylglycerol kinase (n-C18:1), EC 2.7.1.107
   ATP + 1,2-Diacyl-sn-glycerol dioctadec-11-enoyl => ADP + 1,2-dioctadec-11-enoyl-sn-glycerol 3-phosphate  (cytosol)
   Genes: KMAKEL_14890

9. isoheptadecanoyl-Diacylglycerol kinase, EC 2.7.1.107
   ATP + 1,2-Diisoheptadecanoyl-sn-glycerol => ADP + 1,2-diisoheptadecanoyl-sn-glycerol 3-phosphate  (cytosol)
   Genes: KMAKEL_14890

10. anteisoheptadecanoyl-Diacylglycerol kinase, EC 2.7.1.107
   ATP + 1,2-Dianteisoheptadecanoyl-sn-glycerol => ADP + 1,2-dianteisoheptadecanoyl-sn-glycerol 3-phosphate  (cytosol)
   Genes: KMAKEL_14890

11. isotetradecanoyl-Diacylglycerol kinase, EC 2.7.1.107
   ATP + 1,2-Diisotetradecanoyl-sn-glycerol => ADP + 1,2-diisotetradecanoyl-sn-glycerol 3-phosphate  (cytosol)
   Genes: KMAKEL_14890

12. isopentadecanoyl-Diacylglycerol kinase, EC 2.7.1.107
   ATP + 1,2-Diisopentadecanoyl-sn-glycerol => ADP + 1,2-diisopentadecanoyl-sn-glycerol 3-phosphate  (cytosol)
   Genes: KMAKEL_14890

13. anteisopentadecanoyl-Diacylglycerol kinase, EC 2.7.1.107
   ATP + 1,2-Dianteisopentadecanoyl-sn-glycerol => ADP + 1,2-dianteisopentadecanoyl-sn-glycerol 3-phosphate  (cytosol)
   Genes: KMAKEL_14890

14. isohexadecanoyl-Diacylglycerol kinase, EC 2.7.1.107
   ATP + 1,2-Diisohexadecanoyl-sn-glycerol => ADP + 1,2-diisohexadecanoyl-sn-glycerol 3-phosphate  (cytosol)
   Genes: KMAKEL_14890

Subsystem: phosphatidate metabolism, as a signaling molecule